factor 430 biosynthesis in an organism or community that the file does not name
Subsystem of Leptolyngbya_sp.O-77 (paromita98/RECONSTRUCTION-OF-GENOME-SCALE-METABOLIC-MODEL), a genome-scale metabolic model of an organism or community that the file does not name. It holds 3 reactions and 2 genes.

1. S-Adenosyl-L-methionine:uroporphyrin-III C-methyltransferase, EC 2.1.1.107
   2 S-Adenosyl-L-methionine + UroporphyrinogenIII <-> H+ + 2 S-Adenosyl-homocysteine + Precorrin 2  (cytosol)
   Genes: NZ_AP017367_1_1791877_1792602 or NZ_AP017367_1_276221_276928
   KEGG R03194; MetaNetX MNXR105137

2. S-adenosyl-L-methionine:uroporphyrinogen-III C-methyltransferase, EC 2.1.1.107
   S-Adenosyl-L-methionine + UroporphyrinogenIII <-> H+ + S-Adenosyl-homocysteine + Precorrin 1  (cytosol)
   Genes: NZ_AP017367_1_1791877_1792602 or NZ_AP017367_1_276221_276928
   KEGG R07237; MetaNetX MNXR110922

3. S-adenosyl-L-methionine:precorrin-1 C-methyltransferase, EC 2.1.1.107
   S-Adenosyl-L-methionine + Precorrin 1 <-> S-Adenosyl-homocysteine + Precorrin 2  (cytosol)
   Genes: NZ_AP017367_1_1791877_1792602 or NZ_AP017367_1_276221_276928
   KEGG R07238; MetaNetX MNXR110923

Genes: NZ_AP017367_1_1791877_1792602, NZ_AP017367_1_276221_276928